Pathway: Purine metabolism - Nitratiruptor sp. YY08-10
KEGG pathway nih00230
Organism: Nitratiruptor sp. YY08-10 (Prokaryotes > Bacteria > Campylobacterota > Nitratiruptor)
The steps and any description are KEGG's general ones. This genome's genes are matched to them by orthology.
Only part of this genome's gene assignments is listed here.
Class: Metabolism > Nucleotide metabolism

## Reactions
- 5'-Phosphoribosylglycinamide => 5'-Phosphoribosyl-N-formylglycinamide. 10-Formyltetrahydrofolate + 5'-Phosphoribosylglycinamide <=> Tetrahydrofolate + 5'-Phosphoribosyl-N-formylglycinamide (R04325, EC 2.1.2.2). Catalysed by phosphoribosylglycinamide formyltransferase 1: NitYY0810_C0186.
- 5'-Phosphoribosyl-N-formylglycinamide => 2-(Formamido)-N1-(5'-phosphoribosyl)acetamidine. ATP + 5'-Phosphoribosyl-N-formylglycinamide + L-Glutamine + H2O <=> ADP + Orthophosphate + 2-(Formamido)-N1-(5'-phosphoribosyl)acetamidine + L-Glutamate (R04463, EC 6.3.5.3). Catalysed by phosphoribosylformylglycinamidine synthase subunit PurS: NitYY0810_C1176.
- ATP => dATP. ATP + Formate <=> dATP + CO2 + H2O (R11634, EC 1.1.98.6). Catalysed by ribonucleoside-triphosphate reductase (formate): NitYY0810_C1830.
- GTP => Guanosine 3'-diphosphate 5'-triphosphate. ATP + GTP <=> AMP + Guanosine 3'-diphosphate 5'-triphosphate (R00429, EC 2.7.6.5). Catalysed by GTP diphosphokinase / guanosine-3',5'-bis(diphosphate) 3'-diphosphatase: NitYY0810_C1286.
- Guanosine 3',5'-bis(diphosphate) <=> GDP. Guanosine 3',5'-bis(diphosphate) + H2O <=> GDP + Diphosphate (R00336, EC 3.1.7.2). Catalysed by GTP diphosphokinase / guanosine-3',5'-bis(diphosphate) 3'-diphosphatase: NitYY0810_C1286.
- GTP => dGTP. GTP + Formate <=> dGTP + CO2 + H2O (R11633, EC 1.1.98.6). Catalysed by ribonucleoside-triphosphate reductase (formate): NitYY0810_C1830.
